Path2Models BMID000000140276: Biosynthesis of siderophore group nonribosomal peptides
Organism: Parabacteroides distasonis (strain ATCC 8503 / DSM 20701 / NCTC 11152)
1 reaction and 2 genes.
The model assigns no subsystems; reactions are grouped by the KEGG pathway of their KEGG reaction, so a group may be only a fragment of its pathway. Arrows are two-way because the pipeline did not curate directions.

reaction | equation | compartment | EC | gene rule | PMID
chorismate hydroxymutase | chorismate(2-) ⇌ isochorismate(2-) | intracellular | 5.4.4.2, 5.4.99.6 | BDI_1135 or MetaCyc_GCNH_1133_MONOMER | -

Genes: BDI_1135, MetaCyc_GCNH_1133_MONOMER